Pyruvate Metabolism in Klebsiella pneumoniae subsp. pneumoniae MGH 78578
Subsystem of OptFlux repository model iYL1228, a genome-scale metabolic model of Klebsiella pneumoniae subsp. pneumoniae MGH 78578. It holds 10 reactions and 26 genes.

- Acetate + ATP <-> Acetyl phosphate + ADP in the cytoplasm. acetate kinase (EC 2.7.2.1, 2.7.2.15), encoded by KPN_02364 or KPN_02687 or KPN_02293.
- Acetyl-CoA + Phosphate <-> Acetyl phosphate + CoA in the cytoplasm. phosphotransacetylase (EC 2.3.1.8), encoded by KPN_02792 or KPN_02688.
- Acetate + ATP + CoA -> Acetyl-CoA + AMP + Diphosphate in the cytoplasm. acetyl-CoA synthetase (EC 6.2.1.1), encoded by KPN_04478.
- Acetaldehyde + CoA + NAD+ <-> Acetyl-CoA + H+ + NADH in the cytoplasm. acetaldehyde dehydrogenase (acetylating) (EC 1.2.1.10), encoded by KPN_02199 or KPN_02118.
- Ethanol + NAD+ <-> Acetaldehyde + H+ + NADH in the cytoplasm. alcohol dehydrogenase (ethanol) (EC 1.1.1.1, 1.1.1.71), encoded by KPN_02199 or KPN_01853 or KPN_01952.
- Citrate [extracellular] + Sodium [extracellular] -> Citrate [cytoplasm] + Sodium [cytoplasm]. citrate transport via sodium symport, encoded by KPN_00033.
- D-Lactate + NAD+ <-> H+ + NADH + Pyruvate in the cytoplasm. D-lactate dehydrogenase (EC 1.1.1.28), encoded by KPN_01449 or KPN_02569.
- CoA + Pyruvate -> Acetyl-CoA + Formate in the cytoplasm. pyruvate formate lyase (EC 2.3.1.54), encoded by KPN_02902 and KPN_00930 or KPN_00931 and KPN_00930 or KPN_02902 and KPN_00930 and KPN_00931.
- Formate + H+ -> CO2 + H2 in the cytoplasm. Formate-hydrogen lyase, encoded by KPN_03058 and KPN_04482 and KPN_03057 and KPN_03061 and KPN_03060 and KPN_03056 and KPN_03059.
- H+ + Oxaloacetate -> CO2 + Pyruvate in the cytoplasm. oxaloacetate decarboxylase (EC 1.1.1.38, 1.1.1.40, 4.1.1.3), encoded by KPN_00032 and KPN_00030 and KPN_00031.